ZS_bin_23_pep (JianfengLiu1/Biohydrogen_GEMs_iMeta): Nicotinate and nicotinamide metabolism
Organism: an organism or community that the file does not name
3 reactions and 2 genes.
The model file names no subsystems; reactions are grouped by the subsystem or pathway that their identifiers have in BiGG, VMH, KEGG or MetaCyc, so a group may be only a fragment of its pathway.

1. L-aspartate oxidase, EC 1.4.1.21
   L-Aspartate + NAD+ -> 2 H+ + Iminoaspartate + NADH  (cytosol)
   Genes: ZS_bin_23_GM000210

2. L-aspartate oxidase, EC 1.4.1.21
   L-Aspartate + NADP+ -> 2 H+ + Iminoaspartate + NADPH  (cytosol)
   Genes: ZS_bin_23_GM000210

3. NAPRTase (rev), EC 2.4.2.11
   H+ + Nicotinate + 5-Phospho-alpha-D-ribose 1-diphosphate <-> Nicotinate D-ribonucleotide + Diphosphate  (cytosol)
   Genes: ZS_bin_23_GM000785